One subsystem of modelPP_galactosidase (edkerk/pcSecYeastSpecies), a genome-scale metabolic model of Komagataella phaffii GS115: 6212 reactions and 186 genes (part 28 of 29).
The model file names no subsystems; reactions are grouped by the subsystem or pathway that their identifiers have in BiGG, VMH, KEGG or MetaCyc, so a group may be only a fragment of its pathway.

5715. export PAS_chr1-1_0335 subunit from n
   PAS_chr1-1_0335_subunit [nucleus] → PAS_chr1-1_0335_subunit [cytoplasm]

5716. Importing PAS_chr1-1_0349 into n
   PAS_chr1-1_0349_peptide [cytoplasm] → PAS_chr1-1_0349_peptide [nucleus]

5717. export PAS_chr1-1_0349 subunit from n
   PAS_chr1-1_0349_subunit [nucleus] → PAS_chr1-1_0349_subunit [cytoplasm]

5718. export PAS_chr1-1_0349 subunit from n
   PAS_chr1-1_0349_subunit [nucleus] → PAS_chr1-1_0349_subunit [cytoplasm]

5719. Importing PAS_chr1-1_0377 into n
   PAS_chr1-1_0377_peptide [cytoplasm] → PAS_chr1-1_0377_peptide [nucleus]

5720. export PAS_chr1-1_0377 subunit from n
   PAS_chr1-1_0377_subunit [nucleus] → PAS_chr1-1_0377_subunit [cytoplasm]

5721. export PAS_chr1-1_0377 subunit from n
   PAS_chr1-1_0377_subunit [nucleus] → PAS_chr1-1_0377_subunit [cytoplasm]

5722. Importing PAS_chr1-1_0414 into n
   PAS_chr1-1_0414_peptide [cytoplasm] → PAS_chr1-1_0414_peptide [nucleus]

5723. export PAS_chr1-1_0414 subunit from n
   PAS_chr1-1_0414_subunit [nucleus] → PAS_chr1-1_0414_subunit [cytoplasm]

5724. export PAS_chr1-1_0414 subunit from n
   PAS_chr1-1_0414_subunit [nucleus] → PAS_chr1-1_0414_subunit [cytoplasm]

5725. Importing PAS_chr1-1_0443 into n
   PAS_chr1-1_0443_peptide [cytoplasm] → PAS_chr1-1_0443_peptide [nucleus]

5726. export PAS_chr1-1_0443 subunit from n
   PAS_chr1-1_0443_subunit [nucleus] → PAS_chr1-1_0443_subunit [cytoplasm]

5727. export PAS_chr1-1_0443 subunit from n
   PAS_chr1-1_0443_subunit [nucleus] → PAS_chr1-1_0443_subunit [cytoplasm]

5728. Importing PAS_chr1-3_0056 into n
   PAS_chr1-3_0056_peptide [cytoplasm] → PAS_chr1-3_0056_peptide [nucleus]

5729. export PAS_chr1-3_0056 subunit from n
   PAS_chr1-3_0056_subunit [nucleus] → PAS_chr1-3_0056_subunit [cytoplasm]

5730. export PAS_chr1-3_0056 subunit from n
   PAS_chr1-3_0056_subunit [nucleus] → PAS_chr1-3_0056_subunit [cytoplasm]

5731. Importing PAS_chr1-3_0110 into n
   PAS_chr1-3_0110_peptide [cytoplasm] → PAS_chr1-3_0110_peptide [nucleus]

5732. export PAS_chr1-3_0110 subunit from n
   PAS_chr1-3_0110_subunit [nucleus] → PAS_chr1-3_0110_subunit [cytoplasm]

5733. export PAS_chr1-3_0110 subunit from n
   PAS_chr1-3_0110_subunit [nucleus] → PAS_chr1-3_0110_subunit [cytoplasm]

5734. Importing PAS_chr1-3_0112 into n
   PAS_chr1-3_0112_peptide [cytoplasm] → PAS_chr1-3_0112_peptide [nucleus]

5735. export PAS_chr1-3_0112 subunit from n
   PAS_chr1-3_0112_subunit [nucleus] → PAS_chr1-3_0112_subunit [cytoplasm]

5736. export PAS_chr1-3_0112 subunit from n
   PAS_chr1-3_0112_subunit [nucleus] → PAS_chr1-3_0112_subunit [cytoplasm]

5737. Importing PAS_chr1-3_0123 into n
   PAS_chr1-3_0123_peptide [cytoplasm] → PAS_chr1-3_0123_peptide [nucleus]

5738. export PAS_chr1-3_0123 subunit from n
   PAS_chr1-3_0123_subunit [nucleus] → PAS_chr1-3_0123_subunit [cytoplasm]

5739. export PAS_chr1-3_0123 subunit from n
   PAS_chr1-3_0123_subunit [nucleus] → PAS_chr1-3_0123_subunit [cytoplasm]

5740. Importing PAS_chr1-3_0188 into n
   PAS_chr1-3_0188_peptide [cytoplasm] → PAS_chr1-3_0188_peptide [nucleus]

5741. export PAS_chr1-3_0188 subunit from n
   PAS_chr1-3_0188_subunit [nucleus] → PAS_chr1-3_0188_subunit [cytoplasm]

5742. export PAS_chr1-3_0188 subunit from n
   PAS_chr1-3_0188_subunit [nucleus] → PAS_chr1-3_0188_subunit [cytoplasm]

5743. Importing PAS_chr1-3_0228 into n
   PAS_chr1-3_0228_peptide [cytoplasm] → PAS_chr1-3_0228_peptide [nucleus]

5744. export PAS_chr1-3_0228 subunit from n
   PAS_chr1-3_0228_subunit [nucleus] → PAS_chr1-3_0228_subunit [cytoplasm]

5745. export PAS_chr1-3_0228 subunit from n
   PAS_chr1-3_0228_subunit [nucleus] → PAS_chr1-3_0228_subunit [cytoplasm]

5746. Importing PAS_chr1-3_0272 into n
   PAS_chr1-3_0272_peptide [cytoplasm] → PAS_chr1-3_0272_peptide [nucleus]

5747. export PAS_chr1-3_0272 subunit from n
   PAS_chr1-3_0272_subunit [nucleus] → PAS_chr1-3_0272_subunit [cytoplasm]

5748. export PAS_chr1-3_0272 subunit from n
   PAS_chr1-3_0272_subunit [nucleus] → PAS_chr1-3_0272_subunit [cytoplasm]

5749. Importing PAS_chr1-4_0211 into n
   PAS_chr1-4_0211_peptide [cytoplasm] → PAS_chr1-4_0211_peptide [nucleus]

5750. export PAS_chr1-4_0211 subunit from n
   PAS_chr1-4_0211_subunit [nucleus] → PAS_chr1-4_0211_subunit [cytoplasm]

5751. export PAS_chr1-4_0211 subunit from n
   PAS_chr1-4_0211_subunit [nucleus] → PAS_chr1-4_0211_subunit [cytoplasm]

5752. Importing PAS_chr1-4_0276 into n
   PAS_chr1-4_0276_peptide [cytoplasm] → PAS_chr1-4_0276_peptide [nucleus]

5753. export PAS_chr1-4_0276 subunit from n
   PAS_chr1-4_0276_subunit [nucleus] → PAS_chr1-4_0276_subunit [cytoplasm]

5754. export PAS_chr1-4_0276 subunit from n
   PAS_chr1-4_0276_subunit [nucleus] → PAS_chr1-4_0276_subunit [cytoplasm]

5755. Importing PAS_chr1-4_0277 into n
   PAS_chr1-4_0277_peptide [cytoplasm] → PAS_chr1-4_0277_peptide [nucleus]

5756. export PAS_chr1-4_0277 subunit from n
   PAS_chr1-4_0277_subunit [nucleus] → PAS_chr1-4_0277_subunit [cytoplasm]

5757. export PAS_chr1-4_0277 subunit from n
   PAS_chr1-4_0277_subunit [nucleus] → PAS_chr1-4_0277_subunit [cytoplasm]

5758. Importing PAS_chr1-4_0285 into n
   PAS_chr1-4_0285_peptide [cytoplasm] → PAS_chr1-4_0285_peptide [nucleus]

5759. export PAS_chr1-4_0285 subunit from n
   PAS_chr1-4_0285_subunit [nucleus] → PAS_chr1-4_0285_subunit [cytoplasm]

5760. export PAS_chr1-4_0285 subunit from n
   PAS_chr1-4_0285_subunit [nucleus] → PAS_chr1-4_0285_subunit [cytoplasm]

5761. Importing PAS_chr1-4_0311 into n
   PAS_chr1-4_0311_peptide [cytoplasm] → PAS_chr1-4_0311_peptide [nucleus]

5762. export PAS_chr1-4_0311 subunit from n
   PAS_chr1-4_0311_subunit [nucleus] → PAS_chr1-4_0311_subunit [cytoplasm]

5763. export PAS_chr1-4_0311 subunit from n
   PAS_chr1-4_0311_subunit [nucleus] → PAS_chr1-4_0311_subunit [cytoplasm]

5764. Importing PAS_chr1-4_0319 into n
   PAS_chr1-4_0319_peptide [cytoplasm] → PAS_chr1-4_0319_peptide [nucleus]

5765. export PAS_chr1-4_0319 subunit from n
   PAS_chr1-4_0319_subunit [nucleus] → PAS_chr1-4_0319_subunit [cytoplasm]

5766. export PAS_chr1-4_0319 subunit from n
   PAS_chr1-4_0319_subunit [nucleus] → PAS_chr1-4_0319_subunit [cytoplasm]

5767. Importing PAS_chr1-4_0356 into n
   PAS_chr1-4_0356_peptide [cytoplasm] → PAS_chr1-4_0356_peptide [nucleus]

5768. export PAS_chr1-4_0356 subunit from n
   PAS_chr1-4_0356_subunit [nucleus] → PAS_chr1-4_0356_subunit [cytoplasm]

5769. export PAS_chr1-4_0356 subunit from n
   PAS_chr1-4_0356_subunit [nucleus] → PAS_chr1-4_0356_subunit [cytoplasm]

5770. Importing PAS_chr1-4_0403 into n
   PAS_chr1-4_0403_peptide [cytoplasm] → PAS_chr1-4_0403_peptide [nucleus]

5771. export PAS_chr1-4_0403 subunit from n
   PAS_chr1-4_0403_subunit [nucleus] → PAS_chr1-4_0403_subunit [cytoplasm]

5772. export PAS_chr1-4_0403 subunit from n
   PAS_chr1-4_0403_subunit [nucleus] → PAS_chr1-4_0403_subunit [cytoplasm]

5773. PAS_chr1-4_0490_Post_translation_PSTA_sec_BIP_NEFS_complex
   3 H2O [cytoplasm] + 3 ATP [cytoplasm] + PAS_chr1-4_0490_translocate_3 [cytoplasm] → 3 H+ [cytoplasm] + 3 Phosphate [cytoplasm] + 3 ADP [cytoplasm] + PAS_chr1-4_0490 [endoplasmic reticulum]

5774. PAS_chr1-4_0490_Signal peptidase
   H2O [cytoplasm] + PAS_chr1-4_0490_translocate_3 [cytoplasm] → PAS_chr1-4_0490 [endoplasmic reticulum] + PAS_chr1-4_0490_sp [endoplasmic reticulum]

5775. PAS_chr1-4_0490_export sp to cytosol
   PAS_chr1-4_0490_sp [endoplasmic reticulum] → PAS_chr1-4_0490_sp [cytoplasm]

5776. PAS_chr1-4_0490_Survaliancecplx formation of misfoled protein_Yos9p_Hrd1p_Hrd3p
   8 Ubiquitin_for_Transfer [cytoplasm] + PAS_chr1-4_0490_misf_G5 [endoplasmic reticulum] → 8 Ubiquitin [cytoplasm] + PAS_chr1-4_0490_misf_G6 [cytoplasm]

5777. PAS_chr1-4_0490_COPII_common_ERGLA_Sec12p_Sar1p_Sec23p_Sec24p_Erv29p COPII formation
   PAS_chr1-4_0490_COP_coated [endoplasmic reticulum] → PAS_chr1-4_0490_COP_coated [cytoplasm]

5778. PAS_chr1-4_0490_COPII_common_ERGLA_Ypt1p_Uso1p_Bet3p_Bet5p_Trs20p_Trs23p_Trs31p_Trs33p COPII fusion
   H2O [cytoplasm] + GTP [cytoplasm] + PAS_chr1-4_0490_COP_coated [cytoplasm] → H+ [cytoplasm] + Phosphate [cytoplasm] + GDP [cytoplasm] + PAS_chr1-4_0490 [Golgi]

5779. PAS chr1-4 0490 mature transportFromGolgiToOthercompartment
   PAS_chr1-4_0490_mature [Golgi] → PAS_chr1-4_0490_folding [cytoplasm]

5780. Importing PAS_chr1-4_0493 into n
   PAS_chr1-4_0493_peptide [cytoplasm] → PAS_chr1-4_0493_peptide [nucleus]

5781. export PAS_chr1-4_0493 subunit from n
   PAS_chr1-4_0493_subunit [nucleus] → PAS_chr1-4_0493_subunit [cytoplasm]

5782. export PAS_chr1-4_0493 subunit from n
   PAS_chr1-4_0493_subunit [nucleus] → PAS_chr1-4_0493_subunit [cytoplasm]

5783. Importing PAS_chr1-4_0539 into n
   PAS_chr1-4_0539_peptide [cytoplasm] → PAS_chr1-4_0539_peptide [nucleus]

5784. export PAS_chr1-4_0539 subunit from n
   PAS_chr1-4_0539_subunit [nucleus] → PAS_chr1-4_0539_subunit [cytoplasm]

5785. export PAS_chr1-4_0539 subunit from n
   PAS_chr1-4_0539_subunit [nucleus] → PAS_chr1-4_0539_subunit [cytoplasm]

5786. Importing PAS_chr1-4_0592 into n
   PAS_chr1-4_0592_peptide [cytoplasm] → PAS_chr1-4_0592_peptide [nucleus]

5787. export PAS_chr1-4_0592 subunit from n
   PAS_chr1-4_0592_subunit [nucleus] → PAS_chr1-4_0592_subunit [cytoplasm]

5788. export PAS_chr1-4_0592 subunit from n
   PAS_chr1-4_0592_subunit [nucleus] → PAS_chr1-4_0592_subunit [cytoplasm]

5789. Importing PAS_chr1-4_0640 into n
   PAS_chr1-4_0640_peptide [cytoplasm] → PAS_chr1-4_0640_peptide [nucleus]

5790. export PAS_chr1-4_0640 subunit from n
   PAS_chr1-4_0640_subunit [nucleus] → PAS_chr1-4_0640_subunit [cytoplasm]

5791. export PAS_chr1-4_0640 subunit from n
   PAS_chr1-4_0640_subunit [nucleus] → PAS_chr1-4_0640_subunit [cytoplasm]

5792. Importing PAS_chr1-4_0642 into n
   PAS_chr1-4_0642_peptide [cytoplasm] → PAS_chr1-4_0642_peptide [nucleus]

5793. export PAS_chr1-4_0642 subunit from n
   PAS_chr1-4_0642_subunit [nucleus] → PAS_chr1-4_0642_subunit [cytoplasm]

5794. export PAS_chr1-4_0642 subunit from n
   PAS_chr1-4_0642_subunit [nucleus] → PAS_chr1-4_0642_subunit [cytoplasm]

5795. Importing PAS_chr1-4_0664 into n
   PAS_chr1-4_0664_peptide [cytoplasm] → PAS_chr1-4_0664_peptide [nucleus]

5796. export PAS_chr1-4_0664 subunit from n
   PAS_chr1-4_0664_subunit [nucleus] → PAS_chr1-4_0664_subunit [cytoplasm]

5797. export PAS_chr1-4_0664 subunit from n
   PAS_chr1-4_0664_subunit [nucleus] → PAS_chr1-4_0664_subunit [cytoplasm]

5798. Importing PAS_chr2-1_0030 into n
   PAS_chr2-1_0030_peptide [cytoplasm] → PAS_chr2-1_0030_peptide [nucleus]

5799. export PAS_chr2-1_0030 subunit from n
   PAS_chr2-1_0030_subunit [nucleus] → PAS_chr2-1_0030_subunit [cytoplasm]

5800. export PAS_chr2-1_0030 subunit from n
   PAS_chr2-1_0030_subunit [nucleus] → PAS_chr2-1_0030_subunit [cytoplasm]

5801. Importing PAS_chr2-1_0234 into n
   PAS_chr2-1_0234_peptide [cytoplasm] → PAS_chr2-1_0234_peptide [nucleus]

5802. export PAS_chr2-1_0234 subunit from n
   PAS_chr2-1_0234_subunit [nucleus] → PAS_chr2-1_0234_subunit [cytoplasm]

5803. export PAS_chr2-1_0234 subunit from n
   PAS_chr2-1_0234_subunit [nucleus] → PAS_chr2-1_0234_subunit [cytoplasm]

5804. Importing PAS_chr2-1_0245 into n
   PAS_chr2-1_0245_peptide [cytoplasm] → PAS_chr2-1_0245_peptide [nucleus]

5805. export PAS_chr2-1_0245 subunit from n
   PAS_chr2-1_0245_subunit [nucleus] → PAS_chr2-1_0245_subunit [cytoplasm]

5806. export PAS_chr2-1_0245 subunit from n
   PAS_chr2-1_0245_subunit [nucleus] → PAS_chr2-1_0245_subunit [cytoplasm]

5807. Importing PAS_chr2-1_0378 into n
   PAS_chr2-1_0378_peptide [cytoplasm] → PAS_chr2-1_0378_peptide [nucleus]

5808. export PAS_chr2-1_0378 subunit from n
   PAS_chr2-1_0378_subunit [nucleus] → PAS_chr2-1_0378_subunit [cytoplasm]

5809. export PAS_chr2-1_0378 subunit from n
   PAS_chr2-1_0378_subunit [nucleus] → PAS_chr2-1_0378_subunit [cytoplasm]

5810. Importing PAS_chr2-1_0481 into n
   PAS_chr2-1_0481_peptide [cytoplasm] → PAS_chr2-1_0481_peptide [nucleus]

5811. export PAS_chr2-1_0481 subunit from n
   PAS_chr2-1_0481_subunit [nucleus] → PAS_chr2-1_0481_subunit [cytoplasm]

5812. export PAS_chr2-1_0481 subunit from n
   PAS_chr2-1_0481_subunit [nucleus] → PAS_chr2-1_0481_subunit [cytoplasm]

5813. Importing PAS_chr2-1_0592 into n
   PAS_chr2-1_0592_peptide [cytoplasm] → PAS_chr2-1_0592_peptide [nucleus]

5814. export PAS_chr2-1_0592 subunit from n
   PAS_chr2-1_0592_subunit [nucleus] → PAS_chr2-1_0592_subunit [cytoplasm]

5815. export PAS_chr2-1_0592 subunit from n
   PAS_chr2-1_0592_subunit [nucleus] → PAS_chr2-1_0592_subunit [cytoplasm]

5816. Importing PAS_chr2-1_0606 into n
   PAS_chr2-1_0606_peptide [cytoplasm] → PAS_chr2-1_0606_peptide [nucleus]

5817. export PAS_chr2-1_0606 subunit from n
   PAS_chr2-1_0606_subunit [nucleus] → PAS_chr2-1_0606_subunit [cytoplasm]

5818. export PAS_chr2-1_0606 subunit from n
   PAS_chr2-1_0606_subunit [nucleus] → PAS_chr2-1_0606_subunit [cytoplasm]

5819. Importing PAS_chr2-1_0655 into n
   PAS_chr2-1_0655_peptide [cytoplasm] → PAS_chr2-1_0655_peptide [nucleus]

5820. export PAS_chr2-1_0655 subunit from n
   PAS_chr2-1_0655_subunit [nucleus] → PAS_chr2-1_0655_subunit [cytoplasm]

5821. export PAS_chr2-1_0655 subunit from n
   PAS_chr2-1_0655_subunit [nucleus] → PAS_chr2-1_0655_subunit [cytoplasm]

5822. Importing PAS_chr2-1_0680 into n
   PAS_chr2-1_0680_peptide [cytoplasm] → PAS_chr2-1_0680_peptide [nucleus]

5823. export PAS_chr2-1_0680 subunit from n
   PAS_chr2-1_0680_subunit [nucleus] → PAS_chr2-1_0680_subunit [cytoplasm]

5824. export PAS_chr2-1_0680 subunit from n
   PAS_chr2-1_0680_subunit [nucleus] → PAS_chr2-1_0680_subunit [cytoplasm]

5825. Importing PAS_chr2-1_0709 into n
   PAS_chr2-1_0709_peptide [cytoplasm] → PAS_chr2-1_0709_peptide [nucleus]

5826. export PAS_chr2-1_0709 subunit from n
   PAS_chr2-1_0709_subunit [nucleus] → PAS_chr2-1_0709_subunit [cytoplasm]

5827. export PAS_chr2-1_0709 subunit from n
   PAS_chr2-1_0709_subunit [nucleus] → PAS_chr2-1_0709_subunit [cytoplasm]

5828. Importing PAS_chr2-1_0725 into n
   PAS_chr2-1_0725_peptide [cytoplasm] → PAS_chr2-1_0725_peptide [nucleus]

5829. export PAS_chr2-1_0725 subunit from n
   PAS_chr2-1_0725_subunit [nucleus] → PAS_chr2-1_0725_subunit [cytoplasm]

5830. export PAS_chr2-1_0725 subunit from n
   PAS_chr2-1_0725_subunit [nucleus] → PAS_chr2-1_0725_subunit [cytoplasm]

5831. Importing PAS_chr2-1_0781 into n
   PAS_chr2-1_0781_peptide [cytoplasm] → PAS_chr2-1_0781_peptide [nucleus]

5832. export PAS_chr2-1_0781 subunit from n
   PAS_chr2-1_0781_subunit [nucleus] → PAS_chr2-1_0781_subunit [cytoplasm]

5833. export PAS_chr2-1_0781 subunit from n
   PAS_chr2-1_0781_subunit [nucleus] → PAS_chr2-1_0781_subunit [cytoplasm]

5834. Importing PAS_chr2-1_0861 into n
   PAS_chr2-1_0861_peptide [cytoplasm] → PAS_chr2-1_0861_peptide [nucleus]

5835. export PAS_chr2-1_0861 subunit from n
   PAS_chr2-1_0861_subunit [nucleus] → PAS_chr2-1_0861_subunit [cytoplasm]

5836. export PAS_chr2-1_0861 subunit from n
   PAS_chr2-1_0861_subunit [nucleus] → PAS_chr2-1_0861_subunit [cytoplasm]

5837. Importing PAS_chr2-1_0863 into n
   PAS_chr2-1_0863_peptide [cytoplasm] → PAS_chr2-1_0863_peptide [nucleus]

5838. export PAS_chr2-1_0863 subunit from n
   PAS_chr2-1_0863_subunit [nucleus] → PAS_chr2-1_0863_subunit [cytoplasm]

5839. export PAS_chr2-1_0863 subunit from n
   PAS_chr2-1_0863_subunit [nucleus] → PAS_chr2-1_0863_subunit [cytoplasm]

5840. Importing PAS_chr2-2_0045 into n
   PAS_chr2-2_0045_peptide [cytoplasm] → PAS_chr2-2_0045_peptide [nucleus]

5841. export PAS_chr2-2_0045 subunit from n
   PAS_chr2-2_0045_subunit [nucleus] → PAS_chr2-2_0045_subunit [cytoplasm]

5842. export PAS_chr2-2_0045 subunit from n
   PAS_chr2-2_0045_subunit [nucleus] → PAS_chr2-2_0045_subunit [cytoplasm]

5843. Importing PAS_chr2-2_0055 into n
   PAS_chr2-2_0055_peptide [cytoplasm] → PAS_chr2-2_0055_peptide [nucleus]

5844. export PAS_chr2-2_0055 subunit from n
   PAS_chr2-2_0055_subunit [nucleus] → PAS_chr2-2_0055_subunit [cytoplasm]

5845. export PAS_chr2-2_0055 subunit from n
   PAS_chr2-2_0055_subunit [nucleus] → PAS_chr2-2_0055_subunit [cytoplasm]

5846. Importing PAS_chr2-2_0099 into n
   PAS_chr2-2_0099_peptide [cytoplasm] → PAS_chr2-2_0099_peptide [nucleus]

5847. export PAS_chr2-2_0099 subunit from n
   PAS_chr2-2_0099_subunit [nucleus] → PAS_chr2-2_0099_subunit [cytoplasm]

5848. export PAS_chr2-2_0099 subunit from n
   PAS_chr2-2_0099_subunit [nucleus] → PAS_chr2-2_0099_subunit [cytoplasm]

5849. Importing PAS_chr2-2_0129 into n
   PAS_chr2-2_0129_peptide [cytoplasm] → PAS_chr2-2_0129_peptide [nucleus]

5850. export PAS_chr2-2_0129 subunit from n
   PAS_chr2-2_0129_subunit [nucleus] → PAS_chr2-2_0129_subunit [cytoplasm]

5851. export PAS_chr2-2_0129 subunit from n
   PAS_chr2-2_0129_subunit [nucleus] → PAS_chr2-2_0129_subunit [cytoplasm]

5852. Importing PAS_chr2-2_0130 into n
   PAS_chr2-2_0130_peptide [cytoplasm] → PAS_chr2-2_0130_peptide [nucleus]

5853. export PAS_chr2-2_0130 subunit from n
   PAS_chr2-2_0130_subunit [nucleus] → PAS_chr2-2_0130_subunit [cytoplasm]

5854. export PAS_chr2-2_0130 subunit from n
   PAS_chr2-2_0130_subunit [nucleus] → PAS_chr2-2_0130_subunit [cytoplasm]

5855. Importing PAS_chr2-2_0196 into n
   PAS_chr2-2_0196_peptide [cytoplasm] → PAS_chr2-2_0196_peptide [nucleus]

5856. export PAS_chr2-2_0196 subunit from n
   PAS_chr2-2_0196_subunit [nucleus] → PAS_chr2-2_0196_subunit [cytoplasm]

5857. export PAS_chr2-2_0196 subunit from n
   PAS_chr2-2_0196_subunit [nucleus] → PAS_chr2-2_0196_subunit [cytoplasm]

5858. Importing PAS_chr2-2_0242 into n
   PAS_chr2-2_0242_peptide [cytoplasm] → PAS_chr2-2_0242_peptide [nucleus]

5859. export PAS_chr2-2_0242 subunit from n
   PAS_chr2-2_0242_subunit [nucleus] → PAS_chr2-2_0242_subunit [cytoplasm]

5860. export PAS_chr2-2_0242 subunit from n
   PAS_chr2-2_0242_subunit [nucleus] → PAS_chr2-2_0242_subunit [cytoplasm]

5861. Importing PAS_chr2-2_0379 into n
   PAS_chr2-2_0379_peptide [cytoplasm] → PAS_chr2-2_0379_peptide [nucleus]

5862. export PAS_chr2-2_0379 subunit from n
   PAS_chr2-2_0379_subunit [nucleus] → PAS_chr2-2_0379_subunit [cytoplasm]

5863. export PAS_chr2-2_0379 subunit from n
   PAS_chr2-2_0379_subunit [nucleus] → PAS_chr2-2_0379_subunit [cytoplasm]

5864. Importing PAS_chr3_0065 into n
   PAS_chr3_0065_peptide [cytoplasm] → PAS_chr3_0065_peptide [nucleus]

5865. export PAS_chr3_0065 subunit from n
   PAS_chr3_0065_subunit [nucleus] → PAS_chr3_0065_subunit [cytoplasm]

5866. Importing PAS_chr3_0094 into n
   PAS_chr3_0094_peptide [cytoplasm] → PAS_chr3_0094_peptide [nucleus]

5867. export PAS_chr3_0094 subunit from n
   PAS_chr3_0094_subunit [nucleus] → PAS_chr3_0094_subunit [cytoplasm]

5868. Importing PAS_chr3_0110 into n
   PAS_chr3_0110_peptide [cytoplasm] → PAS_chr3_0110_peptide [nucleus]

5869. export PAS_chr3_0110 subunit from n
   PAS_chr3_0110_subunit [nucleus] → PAS_chr3_0110_subunit [cytoplasm]

5870. Importing PAS_chr3_0131 into n
   PAS_chr3_0131_peptide [cytoplasm] → PAS_chr3_0131_peptide [nucleus]

5871. export PAS_chr3_0131 subunit from n
   PAS_chr3_0131_subunit [nucleus] → PAS_chr3_0131_subunit [cytoplasm]

5872. Importing PAS_chr3_0160 into n
   PAS_chr3_0160_peptide [cytoplasm] → PAS_chr3_0160_peptide [nucleus]

5873. export PAS_chr3_0160 subunit from n
   PAS_chr3_0160_subunit [nucleus] → PAS_chr3_0160_subunit [cytoplasm]

5874. Importing PAS_chr3_0207 into n
   PAS_chr3_0207_peptide [cytoplasm] → PAS_chr3_0207_peptide [nucleus]

5875. export PAS_chr3_0207 subunit from n
   PAS_chr3_0207_subunit [nucleus] → PAS_chr3_0207_subunit [cytoplasm]

5876. Importing PAS_chr3_0212 into n
   PAS_chr3_0212_peptide [cytoplasm] → PAS_chr3_0212_peptide [nucleus]

5877. export PAS_chr3_0212 subunit from n
   PAS_chr3_0212_subunit [nucleus] → PAS_chr3_0212_subunit [cytoplasm]

5878. Importing PAS_chr3_0240 into n
   PAS_chr3_0240_peptide [cytoplasm] → PAS_chr3_0240_peptide [nucleus]

5879. export PAS_chr3_0240 subunit from n
   PAS_chr3_0240_subunit [nucleus] → PAS_chr3_0240_subunit [cytoplasm]

5880. Importing PAS_chr3_0268 into n
   PAS_chr3_0268_peptide [cytoplasm] → PAS_chr3_0268_peptide [nucleus]

5881. export PAS_chr3_0268 subunit from n
   PAS_chr3_0268_subunit [nucleus] → PAS_chr3_0268_subunit [cytoplasm]

5882. PAS_chr3_0290_Post_translation_PSTA_sec_BIP_NEFS_complex
   7 H2O [cytoplasm] + 7 ATP [cytoplasm] + PAS_chr3_0290_translocate_3 [cytoplasm] → 7 H+ [cytoplasm] + 7 Phosphate [cytoplasm] + 7 ADP [cytoplasm] + PAS_chr3_0290 [endoplasmic reticulum]

5883. PAS_chr3_0290_Signal peptidase
   H2O [cytoplasm] + PAS_chr3_0290_translocate_3 [cytoplasm] → PAS_chr3_0290 [endoplasmic reticulum] + PAS_chr3_0290_sp [endoplasmic reticulum]

5884. PAS_chr3_0290_export sp to cytosol
   PAS_chr3_0290_sp [endoplasmic reticulum] → PAS_chr3_0290_sp [cytoplasm]

5885. PAS_chr3_0290_OG_M1_M9_Survaliancecplx formation of misfoled protein_Yos9p_Hrd1p_Hrd3p
   8 Ubiquitin_for_Transfer [cytoplasm] + PAS_chr3_0290_OG_M1_M9_misf_G5 [endoplasmic reticulum] → 8 Ubiquitin [cytoplasm] + PAS_chr3_0290_OG_M1_M9_misf_G6 [cytoplasm]

5886. PAS chr3 0290 OG M1 M9 ERAD sec Dsk2p Rad23p Png1p Uba1p complex
   PAS_chr3_0290_OG_M1_M9_misf_G6 [cytoplasm] → 2 N-Acetyl-D-glucosamine 1-phosphate [cytoplasm] + 10 D-Mannose [endoplasmic reticulum] + PAS_chr3_0290_misfolding [cytoplasm]

5887. PAS_chr3_0290_OG_M1_M8_COPII_common_ERGLA_Sec12p_Sar1p_Sec23p_Sec24p_Erv29p COPII formation
   PAS_chr3_0290_OG_M1_M8_COP_coated [endoplasmic reticulum] → PAS_chr3_0290_OG_M1_M8_COP_coated [cytoplasm]

5888. PAS_chr3_0290_OG_M1_M8_COPII_common_ERGLA_Ypt1p_Uso1p_bug1p_Bet3p_Bet5p_Trs20p_Trs23p_Trs31p_Trs33p COPII fusion
   H2O [cytoplasm] + GTP [cytoplasm] + PAS_chr3_0290_OG_M1_M8_COP_coated [cytoplasm] → H+ [cytoplasm] + Phosphate [cytoplasm] + GDP [cytoplasm] + PAS_chr3_0290_OG_M1_M8 [Golgi]

5889. PAS_chr3_0290_OG_M1_M8_GNG_G4_GOG_G1_mature_Direct vacuol transit pathway_Apl6p_Aps3p_Apm3p_Apl5p_Vam3p_Clc1p_Chc1p_Arf1p_Swa2p_Vps1p
   4 H2O [cytoplasm] + 4 GTP [cytoplasm] + PAS_chr3_0290_OG_M1_M8_GNG_G4_GOG_G1_mature [Golgi] → 4 H+ [cytoplasm] + 4 Phosphate [cytoplasm] + 4 GDP [cytoplasm] + PAS_chr3_0290_folding [vacuolar membrane]

5890. Importing PAS_chr3_0344 into n
   PAS_chr3_0344_peptide [cytoplasm] → PAS_chr3_0344_peptide [nucleus]

5891. export PAS_chr3_0344 subunit from n
   PAS_chr3_0344_subunit [nucleus] → PAS_chr3_0344_subunit [cytoplasm]

5892. Importing PAS_chr3_0573 into n
   PAS_chr3_0573_peptide [cytoplasm] → PAS_chr3_0573_peptide [nucleus]

5893. export PAS_chr3_0573 subunit from n
   PAS_chr3_0573_subunit [nucleus] → PAS_chr3_0573_subunit [cytoplasm]

5894. Importing PAS_chr3_0681 into m
   PAS_chr3_0681_peptide [cytoplasm] → PAS_chr3_0681_peptide [mitochondrion]

5895. export PAS_chr3_0681 subunit from m
   PAS_chr3_0681_subunit [mitochondrion] → PAS_chr3_0681_subunit [cytoplasm]

5896. Importing PAS_chr3_0683 into n
   PAS_chr3_0683_peptide [cytoplasm] → PAS_chr3_0683_peptide [nucleus]

5897. export PAS_chr3_0683 subunit from n
   PAS_chr3_0683_subunit [nucleus] → PAS_chr3_0683_subunit [cytoplasm]

5898. Importing PAS_chr3_0684 into n
   PAS_chr3_0684_peptide [cytoplasm] → PAS_chr3_0684_peptide [nucleus]

5899. export PAS_chr3_0684 subunit from n
   PAS_chr3_0684_subunit [nucleus] → PAS_chr3_0684_subunit [cytoplasm]

5900. Importing PAS_chr3_0722 into n
   PAS_chr3_0722_peptide [cytoplasm] → PAS_chr3_0722_peptide [nucleus]

5901. export PAS_chr3_0722 subunit from n
   PAS_chr3_0722_subunit [nucleus] → PAS_chr3_0722_subunit [cytoplasm]

5902. Importing PAS_chr3_0738 into n
   PAS_chr3_0738_peptide [cytoplasm] → PAS_chr3_0738_peptide [nucleus]

5903. export PAS_chr3_0738 subunit from n
   PAS_chr3_0738_subunit [nucleus] → PAS_chr3_0738_subunit [cytoplasm]

5904. Importing PAS_chr3_0757 into n
   PAS_chr3_0757_peptide [cytoplasm] → PAS_chr3_0757_peptide [nucleus]

5905. export PAS_chr3_0757 subunit from n
   PAS_chr3_0757_subunit [nucleus] → PAS_chr3_0757_subunit [cytoplasm]

5906. Importing PAS_chr3_0782 into n
   PAS_chr3_0782_peptide [cytoplasm] → PAS_chr3_0782_peptide [nucleus]

5907. export PAS_chr3_0782 subunit from n
   PAS_chr3_0782_subunit [nucleus] → PAS_chr3_0782_subunit [cytoplasm]

5908. Importing PAS_chr3_0785 into n
   PAS_chr3_0785_peptide [cytoplasm] → PAS_chr3_0785_peptide [nucleus]

5909. export PAS_chr3_0785 subunit from n
   PAS_chr3_0785_subunit [nucleus] → PAS_chr3_0785_subunit [cytoplasm]

5910. Importing PAS_chr3_0818 into n
   PAS_chr3_0818_peptide [cytoplasm] → PAS_chr3_0818_peptide [nucleus]

5911. export PAS_chr3_0818 subunit from n
   PAS_chr3_0818_subunit [nucleus] → PAS_chr3_0818_subunit [cytoplasm]

5912. Importing PAS_chr3_0846 into n
   PAS_chr3_0846_peptide [cytoplasm] → PAS_chr3_0846_peptide [nucleus]

5913. export PAS_chr3_0846 subunit from n
   PAS_chr3_0846_subunit [nucleus] → PAS_chr3_0846_subunit [cytoplasm]

5914. Importing PAS_chr3_0903 into n
   PAS_chr3_0903_peptide [cytoplasm] → PAS_chr3_0903_peptide [nucleus]

5915. export PAS_chr3_0903 subunit from n
   PAS_chr3_0903_subunit [nucleus] → PAS_chr3_0903_subunit [cytoplasm]

5916. Importing PAS_chr3_0991 into n
   PAS_chr3_0991_peptide [cytoplasm] → PAS_chr3_0991_peptide [nucleus]

5917. export PAS_chr3_0991 subunit from n
   PAS_chr3_0991_subunit [nucleus] → PAS_chr3_0991_subunit [cytoplasm]

5918. Importing PAS_chr3_1036 into n
   PAS_chr3_1036_peptide [cytoplasm] → PAS_chr3_1036_peptide [nucleus]

5919. export PAS_chr3_1036 subunit from n
   PAS_chr3_1036_subunit [nucleus] → PAS_chr3_1036_subunit [cytoplasm]

5920. Importing PAS_chr3_1041 into n
   PAS_chr3_1041_peptide [cytoplasm] → PAS_chr3_1041_peptide [nucleus]

5921. export PAS_chr3_1041 subunit from n
   PAS_chr3_1041_subunit [nucleus] → PAS_chr3_1041_subunit [cytoplasm]

5922. Importing PAS_chr3_1103 into n
   PAS_chr3_1103_peptide [cytoplasm] → PAS_chr3_1103_peptide [nucleus]

5923. export PAS_chr3_1103 subunit from n
   PAS_chr3_1103_subunit [nucleus] → PAS_chr3_1103_subunit [cytoplasm]

5924. Importing PAS_chr3_1118 into n
   PAS_chr3_1118_peptide [cytoplasm] → PAS_chr3_1118_peptide [nucleus]

5925. export PAS_chr3_1118 subunit from n
   PAS_chr3_1118_subunit [nucleus] → PAS_chr3_1118_subunit [cytoplasm]

5926. Importing PAS_chr3_1129 into n
   PAS_chr3_1129_peptide [cytoplasm] → PAS_chr3_1129_peptide [nucleus]

5927. export PAS_chr3_1129 subunit from n
   PAS_chr3_1129_subunit [nucleus] → PAS_chr3_1129_subunit [cytoplasm]

5928. Importing PAS_chr4_0030 into n
   PAS_chr4_0030_peptide [cytoplasm] → PAS_chr4_0030_peptide [nucleus]

5929. export PAS_chr4_0030 subunit from n
   PAS_chr4_0030_subunit [nucleus] → PAS_chr4_0030_subunit [cytoplasm]

5930. Importing PAS_chr4_0105 into n
   PAS_chr4_0105_peptide [cytoplasm] → PAS_chr4_0105_peptide [nucleus]

5931. export PAS_chr4_0105 subunit from n
   PAS_chr4_0105_subunit [nucleus] → PAS_chr4_0105_subunit [cytoplasm]

5932. Importing PAS_chr4_0185 into n
   PAS_chr4_0185_peptide [cytoplasm] → PAS_chr4_0185_peptide [nucleus]

5933. export PAS_chr4_0185 subunit from n
   PAS_chr4_0185_subunit [nucleus] → PAS_chr4_0185_subunit [cytoplasm]

5934. Importing PAS_chr4_0231 into n
   PAS_chr4_0231_peptide [cytoplasm] → PAS_chr4_0231_peptide [nucleus]

5935. export PAS_chr4_0231 subunit from n
   PAS_chr4_0231_subunit [nucleus] → PAS_chr4_0231_subunit [cytoplasm]

5936. Importing PAS_chr4_0258 into n
   PAS_chr4_0258_peptide [cytoplasm] → PAS_chr4_0258_peptide [nucleus]

5937. export PAS_chr4_0258 subunit from n
   PAS_chr4_0258_subunit [nucleus] → PAS_chr4_0258_subunit [cytoplasm]

5938. Importing PAS_chr4_0278 into n
   PAS_chr4_0278_peptide [cytoplasm] → PAS_chr4_0278_peptide [nucleus]

5939. export PAS_chr4_0278 subunit from n
   PAS_chr4_0278_subunit [nucleus] → PAS_chr4_0278_subunit [cytoplasm]

5940. Importing PAS_chr4_0299 into n
   PAS_chr4_0299_peptide [cytoplasm] → PAS_chr4_0299_peptide [nucleus]

5941. export PAS_chr4_0299 subunit from n
   PAS_chr4_0299_subunit [nucleus] → PAS_chr4_0299_subunit [cytoplasm]

5942. Importing PAS_chr4_0423 into n
   PAS_chr4_0423_peptide [cytoplasm] → PAS_chr4_0423_peptide [nucleus]

5943. export PAS_chr4_0423 subunit from n
   PAS_chr4_0423_subunit [nucleus] → PAS_chr4_0423_subunit [cytoplasm]

5944. Importing PAS_chr4_0464 into n
   PAS_chr4_0464_peptide [cytoplasm] → PAS_chr4_0464_peptide [nucleus]

5945. export PAS_chr4_0464 subunit from n
   PAS_chr4_0464_subunit [nucleus] → PAS_chr4_0464_subunit [cytoplasm]

5946. Importing PAS_chr4_0512 into n
   PAS_chr4_0512_peptide [cytoplasm] → PAS_chr4_0512_peptide [nucleus]

5947. export PAS_chr4_0512 subunit from n
   PAS_chr4_0512_subunit [nucleus] → PAS_chr4_0512_subunit [cytoplasm]

5948. Importing PAS_chr4_0547 into n
   PAS_chr4_0547_peptide [cytoplasm] → PAS_chr4_0547_peptide [nucleus]

5949. export PAS_chr4_0547 subunit from n
   PAS_chr4_0547_subunit [nucleus] → PAS_chr4_0547_subunit [cytoplasm]

5950. Importing PAS_chr4_0661 into n
   PAS_chr4_0661_peptide [cytoplasm] → PAS_chr4_0661_peptide [nucleus]

5951. export PAS_chr4_0661 subunit from n
   PAS_chr4_0661_subunit [nucleus] → PAS_chr4_0661_subunit [cytoplasm]

5952. Importing PAS_chr4_0667 into n
   PAS_chr4_0667_peptide [cytoplasm] → PAS_chr4_0667_peptide [nucleus]

5953. export PAS_chr4_0667 subunit from n
   PAS_chr4_0667_subunit [nucleus] → PAS_chr4_0667_subunit [cytoplasm]

5954. Importing PAS_chr4_0701 into n
   PAS_chr4_0701_peptide [cytoplasm] → PAS_chr4_0701_peptide [nucleus]

5955. export PAS_chr4_0701 subunit from n
   PAS_chr4_0701_subunit [nucleus] → PAS_chr4_0701_subunit [cytoplasm]

5956. Importing PAS_chr4_0716 into n
   PAS_chr4_0716_peptide [cytoplasm] → PAS_chr4_0716_peptide [nucleus]

5957. export PAS_chr4_0716 subunit from n
   PAS_chr4_0716_subunit [nucleus] → PAS_chr4_0716_subunit [cytoplasm]

5958. Importing PAS_chr4_0717 into n
   PAS_chr4_0717_peptide [cytoplasm] → PAS_chr4_0717_peptide [nucleus]

5959. export PAS_chr4_0717 subunit from n
   PAS_chr4_0717_subunit [nucleus] → PAS_chr4_0717_subunit [cytoplasm]

5960. Importing PAS_chr4_0728 into n
   PAS_chr4_0728_peptide [cytoplasm] → PAS_chr4_0728_peptide [nucleus]

5961. export PAS_chr4_0728 subunit from n
   PAS_chr4_0728_subunit [nucleus] → PAS_chr4_0728_subunit [cytoplasm]

5962. Importing PAS_chr4_0742 into n
   PAS_chr4_0742_peptide [cytoplasm] → PAS_chr4_0742_peptide [nucleus]

5963. export PAS_chr4_0742 subunit from n
   PAS_chr4_0742_subunit [nucleus] → PAS_chr4_0742_subunit [cytoplasm]

5964. Importing PAS_chr4_0750 into n
   PAS_chr4_0750_peptide [cytoplasm] → PAS_chr4_0750_peptide [nucleus]

5965. export PAS_chr4_0750 subunit from n
   PAS_chr4_0750_subunit [nucleus] → PAS_chr4_0750_subunit [cytoplasm]

5966. Importing PAS_chr4_0761 into n
   PAS_chr4_0761_peptide [cytoplasm] → PAS_chr4_0761_peptide [nucleus]

5967. export PAS_chr4_0761 subunit from n
   PAS_chr4_0761_subunit [nucleus] → PAS_chr4_0761_subunit [cytoplasm]

5968. Importing PAS_chr4_0803 into n
   PAS_chr4_0803_peptide [cytoplasm] → PAS_chr4_0803_peptide [nucleus]

5969. export PAS_chr4_0803 subunit from n
   PAS_chr4_0803_subunit [nucleus] → PAS_chr4_0803_subunit [cytoplasm]

5970. Importing PAS_chr4_0831 into n
   PAS_chr4_0831_peptide [cytoplasm] → PAS_chr4_0831_peptide [nucleus]

5971. export PAS_chr4_0831 subunit from n
   PAS_chr4_0831_subunit [nucleus] → PAS_chr4_0831_subunit [cytoplasm]

5972. Importing PAS_chr4_0872 into n
   PAS_chr4_0872_peptide [cytoplasm] → PAS_chr4_0872_peptide [nucleus]

5973. export PAS_chr4_0872 subunit from n
   PAS_chr4_0872_subunit [nucleus] → PAS_chr4_0872_subunit [cytoplasm]

5974. Importing PAS_chr4_0901 into n
   PAS_chr4_0901_peptide [cytoplasm] → PAS_chr4_0901_peptide [nucleus]

5975. export PAS_chr4_0901 subunit from n
   PAS_chr4_0901_subunit [nucleus] → PAS_chr4_0901_subunit [cytoplasm]

5976. Importing PAS_chr4_0930 into n
   PAS_chr4_0930_peptide [cytoplasm] → PAS_chr4_0930_peptide [nucleus]

5977. export PAS_chr4_0930 subunit from n
   PAS_chr4_0930_subunit [nucleus] → PAS_chr4_0930_subunit [cytoplasm]

5978. Importing PAS_chr4_0952 into n
   PAS_chr4_0952_peptide [cytoplasm] → PAS_chr4_0952_peptide [nucleus]

5979. export PAS_chr4_0952 subunit from n
   PAS_chr4_0952_subunit [nucleus] → PAS_chr4_0952_subunit [cytoplasm]

5980. Importing PAS_chr4_0966 into n
   PAS_chr4_0966_peptide [cytoplasm] → PAS_chr4_0966_peptide [nucleus]

5981. export PAS_chr4_0966 subunit from n
   PAS_chr4_0966_subunit [nucleus] → PAS_chr4_0966_subunit [cytoplasm]

5982. dummyER_Post_translation_PSTA_sec_BIP_NEFS_complex
   dummyER_translocate_3 [cytoplasm] → dummyER [endoplasmic reticulum]

5983. dummyER_Signal peptidase
   H2O [cytoplasm] + dummyER_translocate_3 [cytoplasm] → dummyER [endoplasmic reticulum] + dummyER_sp [endoplasmic reticulum]

5984. dummyER_export sp to cytosol
   dummyER_sp [endoplasmic reticulum] → dummyER_sp [cytoplasm]

5985. dummyER_DSB_GPI_G6_OG_M1_M9_Survaliancecplx formation of misfoled protein_Yos9p_Hrd1p_Hrd3p
   8 Ubiquitin_for_Transfer [cytoplasm] + dummyER_DSB_GPI_G6_OG_M1_M9_misf_G5 [endoplasmic reticulum] → 8 Ubiquitin [cytoplasm] + dummyER_DSB_GPI_G6_OG_M1_M9_misf_G6 [cytoplasm]

5986. dummyER DSB GPI G6 OG M1 M9 ERAD sec Dsk2p Rad23p Png1p Uba1p complex
   dummyER_DSB_GPI_G6_OG_M1_M9_misf_G6 [cytoplasm] → 0.256973 N-Acetyl-D-glucosamine 1-phosphate [cytoplasm] + 0.953892 D-Mannose [endoplasmic reticulum] + dummyER_misfolding [cytoplasm]

5987. dummyER_DSB_GPI_G6_OG_M1_M8_COPII_GPI_ERGLB_Sec13p_Sec31p_Sec16p_Sed4p_Sec5p_Sec17p COPII formation
   dummyER_DSB_GPI_G6_OG_M1_M8_GPI_G1_COP [endoplasmic reticulum] → dummyER_DSB_GPI_G6_OG_M1_M8_GPI_G2_COP [cytoplasm]

5988. dummyER_DSB_GPI_G6_OG_M1_M8_COPII_GPI_ERGLB_Ypt1p_Uso1p_Bet3p_Bet5p_Trs20p_Trs23p_Trs31p_Trs33p_complex COPII fusion
   H2O [cytoplasm] + GTP [cytoplasm] + dummyER_DSB_GPI_G6_OG_M1_M8_GPI_G2_COP [cytoplasm] → H+ [cytoplasm] + Phosphate [cytoplasm] + GDP [cytoplasm] + dummyER_DSB_GPI_G6_OG_M1_M8 [Golgi]

5989. dummyER DSB GPI G6 OG M1 M8 GNG G4 GOG G1 mature transportFromGolgiToOthercompartment
   dummyER_DSB_GPI_G6_OG_M1_M8_GNG_G4_GOG_G1_mature [Golgi] → dummyER_folding [cytoplasm]

5990. PAS_chr1_galactosidase_Post_translation_PSTA_sec_BIP_NEFS_complex
   26 H2O [cytoplasm] + 26 ATP [cytoplasm] + PAS_chr1_galactosidase_translocate_3 [cytoplasm] → 26 H+ [cytoplasm] + 26 Phosphate [cytoplasm] + 26 ADP [cytoplasm] + PAS_chr1_galactosidase [endoplasmic reticulum]

5991. PAS_chr1_galactosidase_Signal peptidase
   H2O [cytoplasm] + PAS_chr1_galactosidase_translocate_3 [cytoplasm] → PAS_chr1_galactosidase [endoplasmic reticulum] + PAS_chr1_galactosidase_sp [endoplasmic reticulum]

5992. PAS_chr1_galactosidase_export sp to cytosol
   PAS_chr1_galactosidase_sp [endoplasmic reticulum] → PAS_chr1_galactosidase_sp [cytoplasm]

5993. PAS_chr1_galactosidase_M9_Survaliancecplx formation of misfoled protein_Yos9p_Hrd1p_Hrd3p
   8 Ubiquitin_for_Transfer [cytoplasm] + PAS_chr1_galactosidase_M9_misf_G5 [endoplasmic reticulum] → 8 Ubiquitin [cytoplasm] + PAS_chr1_galactosidase_M9_misf_G6 [cytoplasm]

5994. PAS chr1 galactosidase M9 ERAD sec Dsk2p Rad23p Png1p Uba1p complex
   PAS_chr1_galactosidase_M9_misf_G6 [cytoplasm] → 14 N-Acetyl-D-glucosamine 1-phosphate [cytoplasm] + 49 D-Mannose [endoplasmic reticulum] + PAS_chr1_galactosidase_misfolding [cytoplasm]

5995. PAS_chr1_galactosidase_M8_COPII_common_ERGLA_Sec12p_Sar1p_Sec23p_Sec24p_Erv29p COPII formation
   PAS_chr1_galactosidase_M8_COP_coated [endoplasmic reticulum] → PAS_chr1_galactosidase_M8_COP_coated [cytoplasm]

5996. PAS_chr1_galactosidase_M8_COPII_common_ERGLA_Ypt1p_Uso1p_Bet3p_Bet5p_Trs20p_Trs23p_Trs31p_Trs33p COPII fusion
   H2O [cytoplasm] + GTP [cytoplasm] + PAS_chr1_galactosidase_M8_COP_coated [cytoplasm] → H+ [cytoplasm] + Phosphate [cytoplasm] + GDP [cytoplasm] + PAS_chr1_galactosidase_M8 [Golgi]

5997. PAS chr1 galactosidase M8 GNG G4 mature HDSVI Arf1p Pep12p Swa2p Chc1p Clc1p Apl4p Apl2p Apm1p Aps1p
   H2O [cytoplasm] + GTP [cytoplasm] + PAS_chr1_galactosidase_M8_GNG_G4_mature [Golgi] → H+ [cytoplasm] + Phosphate [cytoplasm] + GDP [cytoplasm] + PAS_chr1_galactosidase_M8_GNG_G4_mature [cell envelope]

5998. PAS chr1 galactosidase M8 GNG G4 mature HDSVII Vps1p Chc1p Clc1p
   H2O [cytoplasm] + GTP [cytoplasm] + PAS_chr1_galactosidase_M8_GNG_G4_mature [cell envelope] → H+ [cytoplasm] + Phosphate [cytoplasm] + GDP [cytoplasm] + PAS_chr1_galactosidase_folding [extracellular]

5999. 4-aminobutyrate reversible transport in via proton symport
   H+ [extracellular] + 4-Aminobutanoate [extracellular] → H+ [cytoplasm] + 4-Aminobutanoate [cytoplasm]
   Genes: PAS_chr2-1_0129

6000. 4-aminobutyrate reversible transport in via proton symport
   H+ [cytoplasm] + 4-Aminobutanoate [cytoplasm] → H+ [extracellular] + 4-Aminobutanoate [extracellular]
   Genes: PAS_chr2-1_0129

6001. 4-aminobutyrate reversible transport in via proton symport
   H+ [extracellular] + 4-Aminobutanoate [extracellular] → H+ [cytoplasm] + 4-Aminobutanoate [cytoplasm]
   Genes: PAS_chr3_0511

6002. 4-aminobutyrate reversible transport in via proton symport
   H+ [cytoplasm] + 4-Aminobutanoate [cytoplasm] → H+ [extracellular] + 4-Aminobutanoate [extracellular]
   Genes: PAS_chr3_0511

6003. ubiquinol-6 cytochrome c reductase
   2 H+ [mitochondrion] + 2 Ferricytochrome c [mitochondrion] + Ubiquinol-6 [mitochondrion] → 2 Ferrocytochrome C [mitochondrion] + Ubiquinone-6 [mitochondrion] + 4 H+ [mitochondrial membrane]
   Genes: PAS_chr2-1_0850 and PAS_chr1-1_0322 and PAS_chr1-1_0322 and PAS_chr1-4_0313 and PAS_chr4_0018

6004. cytochrome c oxidase, mitochondrial
   8 H+ [mitochondrion] + 4 Ferrocytochrome C [mitochondrion] + Oxygen [mitochondrion] → 2 H2O [mitochondrion] + 4 Ferricytochrome c [mitochondrion] + 4 H+ [mitochondrial membrane]
   Genes: PAS_chr3_0824 and PAS_chr3_0615 and PAS_chr2-1_0363 and PAS_chr4_0422 and PAS_chr2-2_0266 and PAS_chr2-1_0115 and PAS_chr2-1_0226 and PAS_chr2-1_0344 and PAS_chr2-2_0092 and PAS_chr3_0428 and PAS_chr3_0745 and PAS_chr4_0449 and PAS_chr4_0744 and PAS_chr4_0018

Subsystem: Transport